One subsystem of Lactobacillus brevis strain SRCM101174 (Tjmoutinho/Lactobacillus), a genome-scale metabolic model of Levilactobacillus brevis: 3 reactions.
The model file names no subsystems; reactions are grouped by the subsystem or pathway that their identifiers have in BiGG, VMH, KEGG or MetaCyc, so a group may be only a fragment of its pathway.

- L-2-Amino-6-oxopimelate -> H2O + H+ + tetrahydrodipicolinate in the cytosol. rxn03012 (EC 3.5.99.-), no gene assigned.
- ATP + meso-2,6-Diaminopimelate + UDP-N-acetylmuramoyl-L-alanyl-D-glutamate -> ADP + Phosphate + H+ + UDP-N-acetylmuramoyl-L-alanyl-D-gamma-glutamyl-meso-2-6-diaminopimelate in the cytosol. UDP-N-acetylmuramoyl-L-alanyl-D-glutamate:(L)-meso-2,6-diaminoheptanedioate gamma-ligase (ADP-forming) (EC 6.3.2.13), no gene assigned.
- ATP + Ala-Ala + UDP-N-acetylmuramoyl-L-alanyl-D-gamma-glutamyl-meso-2-6-diaminopimelate -> ADP + Phosphate + H+ + UDP-N-acetylmuramoyl-L-alanyl-D-glutamyl-6-carboxy-L-lysyl-D-alanyl- D-alanine in the cytosol. UDP-N-acetylmuramoyl-L-alanyl-D-glutamyl-meso-2,6-diaminoheptanedioate:D-alanyl-D-alanine ligase(ADP-forming) (EC 6.3.2.10, 6.3.2.15), no gene assigned.

Subsystem: Lysine biosynthesis